Nucleotide interconversion in Escherichia coli KTE43
Subsystem of AGORA2 Escherichia coli KTE43, a genome-scale metabolic model of Escherichia coli KTE43, version 2.01. It holds 86 reactions and 76 genes.

1. 2,3-Cyclic UMP 3-nucleotidohydrolase (23PDE2), EC 3.1.4.16
   2,3-cyclic UMP(1-) + H2O -> 3-UMP(2-) + H+  (cytosol)
   Genes: WGG_RS01110
   MetaNetX MNXR34

2. 2,3-Cyclic CMP 3-nucleotidohydrolase (23PDE4), EC 3.1.4.16
   2,3-Cyclic CMP + H2O -> 3-cmp + H+  (cytosol)
   Genes: WGG_RS01110
   MetaNetX MNXR35

3. 2,3-Cyclic AMP 3-nucleotidohydrolase (23PDE7), EC 3.1.4.16
   2,3-Cyclic AMP + H2O -> 3-AMP(2-) + H+  (cytosol)
   Genes: WGG_RS01110
   MetaNetX MNXR36

4. 2,3-Cyclic GMP 3-nucleotidohydrolase (23PDE9), EC 3.1.4.16
   2,3-Cyclic GMP + H2O -> 3-GMP + H+  (cytosol)
   Genes: WGG_RS01110
   MetaNetX MNXR37

5. Adenylate Kinase (ADK1), EC 2.7.4.3
   AMP + ATP <-> 2 ADP  (cytosol)
   Genes: 1169360.3.549_17.peg
   Rhea 12976; KEGG R00127; MetaNetX MNXR95450

6. Adentylate Kinase (GTP) (ADK3), EC 2.7.4.10, 2.7.4.4
   AMP + GTP <-> ADP + GDP  (cytosol)
   Genes: 1169360.3.549_17.peg
   MetaNetX MNXR95452

7. Adenylate Cyclase (ADNCYC), EC 4.6.1.1
   ATP -> 3,5-cyclic AMP(1-) + Diphosphate  (cytosol)
   Genes: (WGG_RS03790 or WGG_RS07470 or WP_000281691.1) or (WP_000281691.1 or WGG_RS07470 or WGG_RS03790)
   Rhea 15392; KEGG R00089; MetaNetX MNXR95444

8. 3, 5-Cyclic-Nucleotide Phosphodiesterase (PDE1), EC 3.1.4.17, 3.1.4.53
   3,5-cyclic AMP(1-) + H2O -> AMP + H+  (cytosol)
   Genes: WGG_RS07585
   Rhea 25280; KEGG R00191; MetaNetX MNXR95886

9. ADPribose Diphosphatase (ADPRDP), EC 3.6.1.13
   ADPribose + H2O -> AMP + 2 H+ + alpha-D-Ribose 5-phosphate  (cytosol)
   Genes: WP_000917117.1 or WGG_RS07575
   MetaNetX MNXR95480

10. AMP nucleosidase (AMPN), EC 3.2.2.4
   AMP + H2O -> Adenine + alpha-D-Ribose 5-phosphate  (cytosol)
   Genes: WGG_RS12845 or WP_001519873.1
   MetaNetX MNXR68363

11. adenine deaminase (ADD), EC 3.5.4.2
   Adenine + H2O + H+ -> Hypoxanthine + Ammonium  (cytosol)
   Genes: WP_001065685.1 or WGG_RS04445
   Rhea 23691; KEGG R01244; MetaNetX MNXR95443

12. hypoxanthine dehydrogenase (HXAND), EC 1.17.1.4
   H2O + Hypoxanthine + NAD+ -> H+ + NADH + Xanthine  (cytosol)
   Genes: WGG_RS08600 or WGG_RS08595 or WGG_RS08590
   Rhea 24673; KEGG R01768; MetaNetX MNXR100747

13. Purine-Nucleoside Phosphorylase (Xanthosine) (PUNP7), EC 2.4.2.-, 2.4.2.1
   phosphate + xanthosine <-> alpha-D-Ribose 1-phosphate + Xanthine  (cytosol)
   Genes: WGG_RS22950 or WGG_RS10635 or (WP_000224879.1 or WP_000283878.1)
   Rhea 27641; KEGG R02297; MetaNetX MNXR103349

14. Purine-Nucleoside Phosphorylase (Adenosine) (PUNP1), EC 2.4.2.1
   Adenosine + phosphate <-> Adenine + alpha-D-Ribose 1-phosphate  (cytosol)
   Genes: WGG_RS22950 or WGG_RS10635 or (WP_000224879.1 or WP_000283878.1)
   Rhea 27645; KEGG R01561; MetaNetX MNXR103343

15. Ap4A hydrolase (AP4AH), EC 3.6.1.41
   P(1),P(4)-bis(5-adenosyl) tetraphosphate(4-) + H2O -> 2 ADP + 2 H+  (cytosol)
   Genes: WGG_RS22610
   MetaNetX MNXR734

16. 3, 5-Bisphosphate Nucleotidase (BPNT), EC 3.1.3.7, 3.1.3.97
   H2O + adenosine 3,5-bismonophosphate(4-) -> AMP + phosphate  (cytosol)
   Genes: WGG_RS01105
   Rhea 10043; KEGG R00188; MetaNetX MNXR96321

17. 3,5-Cyclic-nucleotide 5-nucleotidohydrolase (CNNH)
   3,5-Cyclic nucleotide + H2O <-> Nucleoside 5-phosphate  (cytosol)
   Genes: WGG_RS07585

18. ATPcytidine 5-Phosphotransferase (CYTDK1), EC 2.7.1.213, 2.7.1.48
   ATP + Cytidine -> ADP + CMP + H+  (cytosol)
   Genes: WGG_RS12205 or WP_001295424.1 or (WGG_RS08945 or WP_001350149.1)
   Rhea 24677; KEGG R00513; MetaNetX MNXR97041

19. cytidine kinase (GTP) (CYTDK2), EC 2.7.1.213, 2.7.1.48
   Cytidine + GTP -> CMP + GDP + H+  (cytosol)
   Genes: WGG_RS12205 or WP_001295424.1 or (WGG_RS08945 or WP_001350149.1)
   Rhea 28165; KEGG R00517; MetaNetX MNXR97042

20. Cytidylate Kinase (CMP) (CYTK1), EC 2.7.4.14, 2.7.4.25
   ATP + CMP <-> ADP + CDP  (cytosol)
   Genes: WP_000125016.1 or WGG_RS18105
   Rhea 11603; KEGG R00512; MetaNetX MNXR97047

21. adenylate kinase (CTP) (ADK5)
   AMP + CTP <-> ADP + CDP  (cytosol)
   Genes: 1169360.3.549_17.peg

22. Nucleoside-Diphosphate Kinase (ATP:CDP) (NDPK3), EC 2.7.4.6
   ATP + CDP <-> ADP + CTP  (cytosol)
   Genes: WGG_RS10165 or WP_000963841.1
   Rhea 25240; KEGG R00570; MetaNetX MNXR101936

23. dCTP deaminase (DCTPD2), EC 3.5.4.13
   CTP + H2O + H+ -> Ammonium + UTP  (cytosol)
   Genes: WGG_RS12210 or WP_001234767.1
   MetaNetX MNXR82167

24. CTP Synthase (NH3) (CTPS1), EC 6.3.4.2
   ATP + Ammonium + UTP -> ADP + CTP + 2 H+ + phosphate  (cytosol)
   Genes: WGG_RS09060 or (WP_001520198.1 or WGG_RS06935)
   Rhea 16600; KEGG R00571; MetaNetX MNXR96944

25. ribonucleoside-triphosphate reductase (CTP) (RNTR3), EC 1.17.4.2
   CTP + Reduced thioredoxin -> dCTP + H2O + Oxidized thioredoxin  (cytosol)
   Genes: WGG_RS01005
   KEGG R02022; MetaNetX MNXR104076

26. adenylate kinase (dCTP) (ADK8)
   AMP + dCTP <-> ADP + dCDP  (cytosol)
   Genes: 1169360.3.549_17.peg

27. Cytidylate Kinase (dCMP) (CYTK2), EC 2.7.4.13, 2.7.4.14, 2.7.4.25
   ATP + dCMP <-> ADP + dCDP  (cytosol)
   Genes: WGG_RS18105 or WP_000125016.1
   Rhea 25097; KEGG R01665; MetaNetX MNXR97053

28. Nucleoside-Diphosphate Kinase (ATP:dCDP) (NDPK7), EC 2.7.4.6
   ATP + dCDP <-> ADP + dCTP  (cytosol)
   Genes: WGG_RS10165 or WP_000963841.1
   Rhea 27681; KEGG R02326; MetaNetX MNXR101939

29. dCTP deaminase (DCTPD), EC 3.5.4.13
   dCTP + H2O + H+ -> dUTP + Ammonium  (cytosol)
   Genes: WGG_RS12210 or WP_001234767.1
   Rhea 22683; KEGG R02325; MetaNetX MNXR97201

30. adenylate kinase (dUTP) (ADK11)
   AMP + dUTP <-> ADP + dUDP  (cytosol)
   Genes: 1169360.3.549_17.peg

31. Nucleoside-Diphosphate Kinase (ATP:dUDP) (NDPK6), EC 2.7.4.6
   ATP + dUDP <-> ADP + dUTP  (cytosol)
   Genes: WGG_RS10165 or WP_000963841.1
   Rhea 28585; KEGG R02331; MetaNetX MNXR101938

32. ATP:dUMP Phosphotransferase (URIDK3), EC 3.2.1.18
   ATP + dUMP <-> ADP + dUDP  (cytosol)
   Genes: WGG_RS04580 or WP_001295237.1 or WGG_RS02150
   MetaNetX MNXR70065

33. UTPcytidine 5-phosphotransferase (CYTDK4), EC 2.7.1.48
   Cytidine + UTP -> CMP + H+ + UDP  (cytosol)
   Genes: WGG_RS12205 or WP_001295424.1 or (WGG_RS08945 or WP_001350149.1)
   MetaNetX MNXR73672

34. Nucleoside-Diphosphate Kinase (ATP:UDP) (NDPK2), EC 2.7.4.6
   ATP + UDP <-> ADP + UTP  (cytosol)
   Genes: 1169360.3.2700_16.peg
   Rhea 25101; KEGG R00156; MetaNetX MNXR101935

35. ribonucleoside-triphosphate reductase (UTP) (RNTR4), EC 1.17.4.2
   Reduced thioredoxin + UTP -> dUTP + H2O + Oxidized thioredoxin  (cytosol)
   Genes: WGG_RS01005
   KEGG R02023; MetaNetX MNXR104079

36. Uridine triphosphate:AMP phosphotransferase (UTPATPT), EC 2.7.4.10
   AMP + UTP <-> ADP + UDP  (cytosol)
   Genes: 1169360.3.549_17.peg
   MetaNetX MNXR73615

37. Ribonucleoside-Diphosphate Reductase (CDP) (RNDR3), EC 1.17.4.1
   CDP + Reduced thioredoxin -> dCDP + H2O + Oxidized thioredoxin  (cytosol)
   Genes: WGG_RS11400 or (WGG_RS09585 and WGG_RS09575 and WGG_RS09580) or WGG_RS11405
   KEGG R02024; MetaNetX MNXR104064

38. Deoxyguanylate Kinase (dGMP:ATP) (DGK1), EC 2.7.4.12, 2.7.4.13, 2.7.4.8
   ATP + dGMP <-> ADP + dGDP  (cytosol)
   Genes: (WGG_RS02150 or WGG_RS04580 or WP_001295237.1) or (WGG_RS02150 or WP_001295237.1 or WGG_RS04580)
   Rhea 12700; KEGG R02090; MetaNetX MNXR97320

39. adenylate kinase (dGTP) (ADK9)
   AMP + dGTP <-> ADP + dGDP  (cytosol)
   Genes: 1169360.3.549_17.peg

40. Nucleoside-Diphosphate Kinase (ATP:dGDP) (NDPK5), EC 2.7.4.6
   ATP + dGDP <-> ADP + dGTP  (cytosol)
   Genes: WGG_RS10165 or WP_000963841.1
   Rhea 27693; KEGG R01857; MetaNetX MNXR96118

41. Nucleoside triphosphate tripolyhydrolase (NTPTP1), EC 3.1.5.1
   dGTP + H2O -> Deoxyguanosine + triphosphate(5-)  (cytosol)
   Genes: WP_000057086.1
   MetaNetX MNXR69563

42. adenylate kinase (Inorganic triphosphate) (ADK2), EC 2.7.4.3
   AMP + triphosphate(5-) <-> ADP + Diphosphate  (cytosol)
   Genes: WP_001220233.1 or WGG_RS20465
   MetaNetX MNXR480

43. Deoxyuridine Kinase (ATP:Deoxyuridine) (DURIK1), EC 2.7.1.145, 2.7.1.21
   ATP + Deoxyuridine -> ADP + dUMP + H+  (cytosol)
   Genes: (WP_000068076.1 or WGG_RS16100) or WP_001173653.1
   Rhea 28209; KEGG R02099; MetaNetX MNXR97817

44. Thymidylate Synthase (TMDS), EC 2.1.1.45
   dUMP + 5,10-Methylenetetrahydrofolate -> 7,8-Dihydrofolate + dTMP  (cytosol)
   Genes: 1169360.3.3010_20.peg
   KEGG R02101; MetaNetX MNXR104889

45. DTMP Kinase (DTMPK), EC 2.7.4.12, 2.7.4.13, 2.7.4.9
   ATP + dTMP -> ADP + dTDP  (cytosol)
   Genes: WGG_RS17010 or WP_001257002.1
   Rhea 13520; KEGG R02094; MetaNetX MNXR97804

46. adenylate kinase (dTTP) (ADK10)
   AMP + dTTP <-> ADP + dTDP  (cytosol)
   Genes: 1169360.3.549_17.peg

47. Nucleoside-Diphosphate Kinase (ATP:dTDP) (NDPK4), EC 2.7.4.6
   ATP + dTDP <-> ADP + dTTP  (cytosol)
   Genes: WGG_RS10165 or WP_000963841.1
   Rhea 27685; KEGG R02093; MetaNetX MNXR101937

48. Deoxyuridine Phosphorylase (DURIPP), EC 2.4.2.1, 2.4.2.2, 2.4.2.3, 2.4.2.4
   Deoxyuridine + phosphate <-> 2-Deoxy-D-ribose 1-phosphate + uracil  (cytosol)
   Genes: WGG_RS22950 or (WP_000283878.1 or WP_000224879.1)
   Rhea 22827; KEGG R02484; MetaNetX MNXR97818

49. guanosine-5-triphosphate,3-diphosphate diphosphatase (GTPDPDP), EC 3.6.1.40
   Guanosine 3-diphosphate 5-triphosphate + H2O -> H+ + phosphate + Guanosine 3,5-bis(diphosphate)  (cytosol)
   Genes: WGG_RS03930 or WP_001314257.1
   MetaNetX MNXR69191

50. guanosine-3,5-bis(diphosphate) 3-diphosphatase (PPGPPDP), EC 3.1.7.2
   H2O + Guanosine 3,5-bis(diphosphate) -> GDP + Diphosphate  (cytosol)
   Genes: WGG_RS04570 or WGG_RS09040
   MetaNetX MNXR69771

51. Inosine hydrolase (INSH), EC 3.2.2.8
   H2O + Inosine -> Hypoxanthine + D-ribose  (cytosol)
   Genes: WGG_RS22720 or WGG_RS11770
   MetaNetX MNXR69281

52. Nucleoside-Diphosphate Kinase (ATP:GDP) (NDPK1), EC 2.7.4.6
   ATP + GDP <-> ADP + GTP  (cytosol)
   Genes: WGG_RS10165 or WP_000963841.1
   Rhea 27689; KEGG R00330; MetaNetX MNXR96119

53. Nucleoside-Diphosphate Kinase (ATP:DIDP) (NDPK10), EC 2.7.4.6
   ATP + dIDP <-> ADP + dITP(4-)  (cytosol)
   Genes: WP_000963841.1
   Rhea 30942; KEGG R03530; MetaNetX MNXR101934

54. ATP:nucleoside-phosphate phosphotransferase (NPPH)
   ATP + Nucleoside phosphate <-> ADP + Nucleoside diphosphate  (cytosol)
   Genes: WGG_RS02150 or WP_001295237.1 or WGG_RS04580

55. 5-Nucleotidase (dAMP) (NTD6), EC 3.1.3.5, 3.1.3.89
   dAMP(2-) + H2O -> 2-deoxyadenosine + phosphate  (cytosol)
   Genes: WGG_RS03035 or WGG_RS03040 or WGG_RS03025 or WGG_RS20435
   Rhea 29374; KEGG R02088; MetaNetX MNXR102036

56. Deoxyadenosine Deaminase (DADA), EC 3.5.4.4
   2-deoxyadenosine + H2O + H+ -> Deoxyinosine + Ammonium  (cytosol)
   Genes: WGG_RS14720 or WP_000567504.1
   Rhea 28193; KEGG R02556; MetaNetX MNXR97076

57. 5-Nucleotidase (AMP) (NTD7), EC 3.1.3.5
   AMP + H2O -> Adenosine + phosphate  (cytosol)
   Genes: WGG_RS03040 or WGG_RS20435 or WGG_RS03025 or WGG_RS03035
   Rhea 29378; KEGG R00183; MetaNetX MNXR102037

58. Adenosine Kinase (ADNK1), EC 2.7.1.20, 2.7.1.74
   Adenosine + ATP -> ADP + AMP + H+  (cytosol)
   Genes: WP_001269520.1 or WGG_RS22355
   Rhea 20827; KEGG R00185; MetaNetX MNXR95456

59. 5-Nucleotidase (dGMP) (NTD8), EC 3.1.3.5, 3.1.3.89
   dGMP + H2O -> Deoxyguanosine + phosphate  (cytosol)
   Genes: WGG_RS03035 or WGG_RS20435 or WGG_RS03025 or WGG_RS03040
   Rhea 29382; KEGG R01968; MetaNetX MNXR102038

60. 3, 5-Cyclic-Nucleotide Phosphodiesterase (PDE4), EC 3.1.4.17, 3.1.4.35
   3,5-cyclic GMP(1-) + H2O -> GMP + H+  (cytosol)
   Genes: WGG_RS07585
   Rhea 16960; KEGG R01234; MetaNetX MNXR100078

61. Guanylate Kinase (GMP:ATP) (GK1), EC 2.7.4.8
   ATP + GMP <-> ADP + GDP  (cytosol)
   Genes: (WGG_RS04580 or WP_001295237.1 or WGG_RS02150) or (WP_001295237.1 or WGG_RS04580 or WGG_RS02150)
   Rhea 20783; KEGG R00332; MetaNetX MNXR100144

62. guanylate kinase (GMPdATP) (GK2), EC 2.7.4.8
   dATP + GMP <-> dADP + GDP  (cytosol)
   Genes: WGG_RS04580 or WP_001295237.1 or WGG_RS02150
   MetaNetX MNXR69139

63. adenylate kinase (dATP) (ADK7)
   AMP + dATP <-> ADP + dADP  (cytosol)
   Genes: 1169360.3.549_17.peg

64. Nucleoside-Diphosphate Kinase (ATP:dADP) (NDPK8), EC 2.7.4.6
   ATP + dADP <-> ADP + dATP  (cytosol)
   Genes: WGG_RS10165 or WP_000963841.1
   Rhea 27677; KEGG R01137; MetaNetX MNXR101940

65. ATP:AMP Phosphotransferase Ec:2.7.4.11 (r0345)
   ATP + dAMP(2-) <-> ADP + dADP  (cytosol)
   Genes: WGG_RS20465 or WP_001220233.1
   MetaNetX MNXR68634

66. GMP Reductase (GMPR), EC 1.7.1.7
   GMP + 2 H+ + NADPH -> IMP + NADP+ + Ammonium  (cytosol)
   Genes: 1169360.3.152.peg
   Rhea 17188; KEGG R01134; MetaNetX MNXR100382

67. Adenylosuccinate Synthase (ADSS), EC 6.3.4.4
   L-aspartate + GTP + IMP -> N6-(1,2-Dicarboxyethyl)-AMP + GDP + 2 H+ + phosphate  (cytosol)
   Genes: 1169360.3.4551.peg
   Rhea 15756; KEGG R01135; MetaNetX MNXR95495

68. IMP Dehydrogenase (IMPD), EC 1.1.1.205
   H2O + IMP + NAD+ -> H+ + NADH + Xanthosine 5-phosphate  (cytosol)
   Genes: 1169360.3.2686_19.peg
   Rhea 11711; KEGG R01130; MetaNetX MNXR100830

69. GMP Synthase (GMPS2), EC 6.3.5.2
   ATP + L-glutamine + H2O + Xanthosine 5-phosphate -> AMP + L-glutamate + GMP + 2 H+ + Diphosphate  (cytosol)
   Genes: 1169360.3.2687_17.peg
   Rhea 11683; KEGG R01231; MetaNetX MNXR100384

70. 5-Nucleotidase (GMP) (NTD9), EC 3.1.3.5
   GMP + H2O -> Guanosine + phosphate  (cytosol)
   Genes: WGG_RS03035 or WGG_RS03025 or WGG_RS20435 or WGG_RS03040
   Rhea 27717; KEGG R01227; MetaNetX MNXR100381

71. Guanosine ribohydrolase (GNNUC), EC 3.2.2.1
   Guanosine + H2O -> Guanine + D-ribose  (cytosol)
   Genes: WGG_RS22720 or WGG_RS11770
   MetaNetX MNXR69180

72. guanosine kinase (GSNK), EC 2.7.1.73
   ATP + Guanosine -> ADP + GMP + H+  (cytosol)
   Genes: WGG_RS20450
   MetaNetX MNXR2817

73. Guanosine Aminohydrolase (r1384), EC 3.5.4.15
   Guanosine + H2O + H+ <-> Ammonium + xanthosine  (cytosol)
   Genes: WGG_RS12415
   KEGG R02145; MetaNetX MNXR105466

74. Xanthosine hydrolase (XTSNH), EC 3.2.2.8
   H2O + xanthosine -> D-ribose + Xanthine  (cytosol)
   Genes: WGG_RS11770 or WGG_RS22720
   MetaNetX MNXR70077

75. 5-Nucleotidase (XMP) (NTD10), EC 3.1.3.5
   H2O + Xanthosine 5-phosphate -> phosphate + xanthosine  (cytosol)
   Genes: WGG_RS03025 or WGG_RS20435 or WGG_RS03040 or WGG_RS03035
   Rhea 28533; KEGG R02719; MetaNetX MNXR102029

76. Ribonucleoside-Diphosphate Reductase (ADP) (RNDR1), EC 1.17.4.1
   ADP + Reduced thioredoxin -> dADP + H2O + Oxidized thioredoxin  (cytosol)
   Genes: WGG_RS11400 or (WGG_RS09580 and WGG_RS09575 and WGG_RS09585) or WGG_RS11405
   KEGG R02017; MetaNetX MNXR104060

77. Ribonucleoside-Diphosphate Reductase (GDP) (RNDR2), EC 1.17.4.1
   GDP + Reduced thioredoxin -> dGDP + H2O + Oxidized thioredoxin  (cytosol)
   Genes: WGG_RS11400 or (WGG_RS09585 and WGG_RS09575 and WGG_RS09580) or WGG_RS11405
   KEGG R02019; MetaNetX MNXR104062

78. Ribonucleoside-Diphosphate Reductase (UDP) (RNDR4), EC 1.17.4.1
   Reduced thioredoxin + UDP -> dUDP + H2O + Oxidized thioredoxin  (cytosol)
   Genes: WGG_RS11400 or (WGG_RS09575 and WGG_RS09585 and WGG_RS09580) or WGG_RS11405
   KEGG R02018; MetaNetX MNXR104066

79. ribonucleoside-triphosphate reductase (ATP) (RNTR1), EC 1.17.4.2
   ATP + Reduced thioredoxin -> dATP + H2O + Oxidized thioredoxin  (cytosol)
   Genes: WGG_RS01005
   KEGG R02014; MetaNetX MNXR104070

80. ribonucleoside-triphosphate reductase (GTP) (RNTR2), EC 1.17.4.2
   GTP + Reduced thioredoxin -> dGTP + H2O + Oxidized thioredoxin  (cytosol)
   Genes: WGG_RS01005
   KEGG R02020; MetaNetX MNXR104073

81. Sulfate Adenylyltransferase (SADT), EC 2.7.7.4
   ATP + H+ + sulfate -> 5-adenylyl sulfate(2-) + Diphosphate  (cytosol)
   Genes: 1169360.3.2906_9.peg or 1169360.3.2907_10.peg
   KEGG R00529; MetaNetX MNXR104240

82. Adenylyl-Sulfate Kinase (ADSK), EC 2.7.1.25
   5-adenylyl sulfate(2-) + ATP -> ADP + H+ + Phosphoadenosine phosphosulfate  (cytosol)
   Genes: 1169360.3.2905.peg
   Rhea 24155; KEGG R00509; MetaNetX MNXR95159

83. Thymidine Kinase (ATP:Thymidine) (TMDK1), EC 2.7.1.145, 2.7.1.21
   ATP + Thymidine -> ADP + dTMP + H+  (cytosol)
   Genes: (WGG_RS16100 or WP_000068076.1) or WP_001173653.1
   KEGG R01567; MetaNetX MNXR104885

84. UMP Kinase (UMPK), EC 2.7.4.14, 2.7.4.22, 2.7.4.4
   ATP + UMP <-> ADP + UDP  (cytosol)
   Genes: (WP_001220233.1 or WGG_RS20465) or (WGG_RS02150 or WGG_RS04580 or WP_001295237.1)
   KEGG R00158; MetaNetX MNXR105118

85. ITPcytidine 5-phosphotransferase (CYTDK3), EC 2.7.4.14
   Cytidine + ITP(3-) -> CMP + H+ + IDP(3-)  (cytosol)
   Genes: (WP_000125016.1 or WGG_RS18105) or (WP_001350149.1 or WGG_RS08945)
   MetaNetX MNXR73711

86. Nucleoside-Diphosphate Kinase (ATP:IDP) (NDPK9), EC 2.7.4.6
   ATP + IDP(3-) <-> ADP + ITP(3-)  (cytosol)
   Genes: WGG_RS10165 or WP_000963841.1
   Rhea 30350; KEGG R00722; MetaNetX MNXR101941

Genes: WGG_RS01110, WP_001065685.1, WGG_RS04445, 1169360.3.549_17.peg, WP_001220233.1, WGG_RS20465, WGG_RS03790, WGG_RS07470, WP_000281691.1, WP_001269520.1, WGG_RS22355, WP_000917117.1, WGG_RS07575, 1169360.3.2905.peg, 1169360.3.4551.peg, WGG_RS12845, WP_001519873.1, WGG_RS22610, WGG_RS01105, WGG_RS07585, WGG_RS09060, WP_001520198.1, WGG_RS06935, WGG_RS12205, WP_001295424.1, WGG_RS08945, WP_001350149.1, WP_000125016.1, WGG_RS18105, WGG_RS14720, WP_000567504.1, WGG_RS12210, WP_001234767.1, WGG_RS02150, WGG_RS04580, WP_001295237.1, WGG_RS17010, WP_001257002.1, WP_000068076.1, WGG_RS16100, WP_001173653.1, WGG_RS22950, WP_000283878.1, WP_000224879.1, 1169360.3.152.peg, 1169360.3.2687_17.peg, WGG_RS22720, WGG_RS11770, WGG_RS20450, WGG_RS03930, WP_001314257.1, WGG_RS08600, WGG_RS08595, WGG_RS08590, 1169360.3.2686_19.peg, WGG_RS10165, WP_000963841.1, 1169360.3.2700_16.peg, WGG_RS03025, WGG_RS20435, WGG_RS03040, WGG_RS03035, WP_000057086.1, WGG_RS04570, WGG_RS09040, WGG_RS10635, WGG_RS11400, WGG_RS09580, WGG_RS09575, WGG_RS09585, WGG_RS11405, WGG_RS01005, 1169360.3.2906_9.peg, 1169360.3.2907_10.peg, 1169360.3.3010_20.peg, WGG_RS12415